Reactions with no subsystem in [Eubacterium] sp. CAG:603 & sp.  2789STDY5608818 (metagenomic species pangenome msp_0493) (part 1 of 3)
Subsystem of Gut microbiome atlas model msp_0493, a genome-scale metabolic model of [Eubacterium] sp. CAG:603 & sp.  2789STDY5608818 (metagenomic species pangenome msp_0493). It holds 580 reactions.

- 2 Melitose <-> Sucrose + 1F-alpha-D-Galactosylraffinose in the cytosol. Raffinose:raffinose alpha-D-galactosyltransferase (EC 2.4.1.166), no gene assigned.
- NADH + H+ + CoA-disulfide -> NAD + 2 CoA in the cytosol. CoA:NAD+ oxidoreductase (EC 1.8.1.14), no gene assigned.
- Phosphate + PPi -> H2O + Triphosphate in the cytosol. Triphosphate phosphohydrolase (EC 3.6.1.25, 3.6.1.1), no gene assigned.
- ADP + H+ + Triphosphate -> ATP + PPi in the cytosol. ATP:polyphosphate phosphotransferase (EC 2.7.4.1), no gene assigned.
- AMP + H+ + Triphosphate <-> ADP + PPi in the cytosol. adenylate kinase (Inorganic triphosphate) (EC 2.7.4.3), no gene assigned.
- H2O + H+ + 2,3-Diaminopropionate -> 2 NH3 + Pyruvate in the cytosol. 2,3-Diaminopropionate ammonia-lyase (EC 4.3.1.15), no gene assigned.
- H2O + Cystathionine <-> NH3 + Pyruvate + Homocysteine in the cytosol. Cystathionine L-homocysteine-lyase (deaminating) (EC 4.4.1.8), no gene assigned.
- Pyruvate + H+ + Lipoamide -> CO2 + S-Acetyldihydrolipoamide in the cytosol. pyruvate:[dihydrolipoyllysine-residue (EC 1.2.4.1), no gene assigned.
- TPP + ALCTT <-> Pyruvate + 2-Hydroxyethyl-ThPP in the cytosol. 2-Acetolactate pyruvate-lyase (carboxylating) (EC 2.2.1.6), no gene assigned.
- CoA + Pyruvate + Oxidizedferredoxin -> CO2 + Acetyl-CoA + H+ + Reducedferredoxin in the cytosol. rxn05938 (EC 1.2.7.1), no gene assigned.
- Acetyl-CoA + Maltose -> CoA + Acetyl-maltose in the cytosol. Acetyl-CoA:maltose O-acetyltransferase (EC 2.3.1.79), no gene assigned.
- Acetyl-CoA + Bekanamycin -> CoA + H+ + N6'-Acetylkanamycin-B in the cytosol. Acetyl-CoA:kanamycin-B N6'-acetyltransferase (EC 2.3.1.82), no gene assigned.
- 14 NADPH + Acetyl-CoA + 20 H+ + 7 Malonyl-CoA -> 6 H2O + 14 NADP + 8 CoA + 7 CO2 + Palmitate in the cytosol. KAS8 (EC 2.3.1.41), no gene assigned.
- ATP + H+ + Palmitate + 2-Acyl-sn-glycero-3-phosphoethanolamine (n-C16:0) -> PPi + AMP + phosphatidylethanolamine dihexadecanoyl in the cytosol. 2-acyl-glycerophospho-ethanolamine acyltransferase (n-C16:0) (EC 2.3.1.40), no gene assigned.
- H2O + phosphatidylethanolamine dihexadecanoyl -> H+ + Palmitate + 2-Acyl-sn-glycero-3-phosphoethanolamine (n-C16:0) in the cytosol. Phospholipase A1 (phosphatidylethanolamine, n-C16:0) (periplasm) (EC 3.1.1.32), no gene assigned.
- ATP + H+ + Palmitate + 2-Acyl-sn-glycero-3-phosphoglycerol hexadecanoyl -> PPi + AMP + Phosphatidylglycerol dihexadecanoyl in the cytosol. 2-acyl-glycerophospho-glycerol acyltransferase (n-C16:0) (EC 2.3.1.40), no gene assigned.
- H2O + Phosphatidylglycerol dihexadecanoyl -> H+ + Palmitate + 2-Acyl-sn-glycero-3-phosphoglycerol hexadecanoyl in the cytosol. Phospholipase A1 (phosphatidylglycerol, n-C16:0) (periplasm) (EC 3.1.1.32), no gene assigned.
- ATP + H+ + Palmitate + ACP <-> PPi + AMP + Palmitoyl-ACP in the cytosol. acyl-[acyl-carrier-protein] synthetase  (n-C16:0) (EC 6.2.1.20), no gene assigned.
- H+ + Malonyl-acyl-carrierprotein- + Palmitoyl-ACP -> CO2 + ACP + 3-Oxooctadecanoyl-[acyl-carrier protein] in the cytosol. 3-oxoacyl-[acyl-carrier-protein] synthase (n-C18:0) (EC 2.3.1.41), no gene assigned.
- CoA + Myristoyl-ACP <-> Myristoyl-CoA + ACP in the cytosol. tetradecanoyl-ACP:[acyl-carrier-protein] transferase (EC 2.3.1.1), no gene assigned.
- Glycerol-3-phosphate + 0.1 Palmitoyl-CoA + 0.03 strcoa + 0.03 Myristoyl-CoA + 0.07 fa11coa + 0.17 fa12coa + 0.01 fa1coa + 0.2 fa3coa + 0.34 fa4coa + 0.05 fa6coa <-> CoA + 0.01 1ag3p_BS in the cytosol. G3POA_BS (EC 2.3.1.15), no gene assigned.
- Glycerol-3-phosphate + 0.1 Palmitoyl-CoA + 0.03 strcoa + 0.03 Myristoyl-CoA + 0.07 Iso-C17:0 CoA + 0.17 Anteiso-C17:0 CoA + 0.01 Iso-C14:0 CoA + 0.2 Iso-C15:0 CoA + 0.34 Anteiso-C15:0 CoA + 0.05 Iso-C16:0 CoA <-> CoA + 0.01 1ag3p_BS in the cytosol. glycerol-3-phosphate O-acyltransferase (EC 2.3.1.15), no gene assigned.
- Glycerol-3-phosphate + Myristoyl-CoA -> CoA + 1-tetradecanoyl-sn-glycerol 3-phosphate in the cytosol. myristoyl-glycerol-3-phosphate O-acyltransferase (EC 2.3.1.15), no gene assigned.
- Myristoyl-ACP + 1-tetradecanoyl-sn-glycerol 3-phosphate -> ACP + 1,2-ditetradecanoyl-sn-glycerol 3-phosphate in the cytosol. 1-tetradecanoyl-sn-glycerol 3-phosphate O-acyltransferase (n-C14:0) (EC 2.3.1.51), no gene assigned.
- ATP + H+ + Myristic acid + ACP <-> PPi + AMP + Myristoyl-ACP in the cytosol. acyl-[acyl-carrier-protein] synthetase (n-C14:0) (EC 6.2.1.20), no gene assigned.
- Glycerol-3-phosphate + Myristoyl-ACP -> ACP + 1-tetradecanoyl-sn-glycerol 3-phosphate in the cytosol. glycerol-3-phosphate acyltransferase (C14:0) (EC 2.3.1.15), no gene assigned.
- ATP + H+ + ACP + tetradecenoate <-> PPi + AMP + Tetradecenoyl-ACP in the cytosol. acyl-[acyl-carrier-protein] synthetase  (n-C14:1) (EC 6.2.1.20), no gene assigned.
- H+ + Malonyl-acyl-carrierprotein- + Tetradecenoyl-ACP -> CO2 + ACP + 3-oxo-cis-palm-9-eoyl-[acyl-carrier protein] in the cytosol. 3-oxoacyl-[acyl-carrier-protein] synthase (n-C16:1) (EC 2.3.1.41), no gene assigned.
- ATP + H+ + ACP + hexadecenoate <-> PPi + AMP + Hexadecenoyl-ACP in the cytosol. acyl-[acyl-carrier-protein] synthetase  (n-C16:1) (EC 6.2.1.20), no gene assigned.
- H+ + Malonyl-acyl-carrierprotein- + Hexadecenoyl-ACP -> CO2 + ACP + 3-oxo-cis-vacc-11-enoyl-[acyl-carrier protein] in the cytosol. 3-oxoacyl-[acyl-carrier-protein] synthase (n-C18:1) (EC 2.3.1.41), no gene assigned.
- ATP + H+ + ACP + octadecenoate -> PPi + AMP + Octadecenoyl-ACP in the cytosol. acyl-[acyl-carrier-protein] synthetase  (n-C18:1) (EC 6.2.1.20), no gene assigned.
- Octadecenoyl-ACP + 1-octadec-11-enoyl-sn-glycerol 3-phosphate <-> ACP + 1,2-dioctadec-11-enoyl-sn-glycerol 3-phosphate in the cytosol. 1-octadec-7-enoyl-sn-glycerol 3-phosphate O-acyltransferase (n-C18:1) (EC 2.3.1.51), no gene assigned.
- ATP + H+ + ddca + ACP <-> PPi + AMP + Dodecanoyl-ACP in the cytosol. acyl-[acyl-carrier-protein] synthetase  (n-C12:0) (EC 6.2.1.20), no gene assigned.
- Dodecanoyl-ACP + 1-dodecanoyl-sn-glycerol 3-phosphate -> ACP + 1,2-didodecanoyl-sn-glycerol 3-phosphate in the cytosol. 1-tetradecanoyl-sn-glycerol 3-phosphate O-acyltransferase (n-C12:0) (EC 2.3.1.51), no gene assigned.
- ATP + H+ + octanoate + ACP <-> PPi + AMP + Octanoyl-ACP in the cytosol. acyl-[acyl-carrier-protein] synthetase  (n-C8:0) (EC 6.2.1.20), no gene assigned.
- Tetradecenoyl-ACP + 1-tetradec-7-enoyl-sn-glycerol 3-phosphate <-> ACP + 1,2-ditetradec-7-enoyl-sn-glycerol 3-phosphate in the cytosol. 1-tetradec-7-enoyl-sn-glycerol 3-phosphate O-acyltransferase (n-C14:1) (EC 2.3.1.51), no gene assigned.
- Glycerol-3-phosphate + Tetradecenoyl-ACP <-> ACP + 1-tetradec-7-enoyl-sn-glycerol 3-phosphate in the cytosol. glycerol-3-phosphate acyltransferase (C14:1) (EC 2.3.1.15), no gene assigned.
- Glycerol-3-phosphate + Octadecenoyl-ACP <-> ACP + 1-octadec-11-enoyl-sn-glycerol 3-phosphate in the cytosol. glycerol-3-phosphate acyltransferase (C18:1) (EC 2.3.1.15), no gene assigned.
- 6 NADPH + 9 H+ + 3 Malonyl-acyl-carrierprotein- + Iso-C7:0 ACP <-> 3 H2O + 6 NADP + 3 CO2 + 3 ACP + Iso-C13:0 ACP in the cytosol. b-ketoacyl synthetase (Iso-C13:0) (EC 2.3.1.41), no gene assigned.
- 8 NADPH + 12 H+ + 4 Malonyl-acyl-carrierprotein- + Iso-C6:0 ACP <-> 4 H2O + 8 NADP + 4 CO2 + 4 ACP + Iso-C14:0 ACP in the cytosol. b-ketoacyl synthetase (Iso-C14:0) (EC 2.3.1.41), no gene assigned.
- 8 NADPH + 12 H+ + 4 Malonyl-acyl-carrierprotein- + Iso-C7:0 ACP <-> 4 H2O + 8 NADP + 4 CO2 + 4 ACP + iso-C15:0 ACP in the cytosol. b-ketoacyl synthetase (Iso-C15:0) (EC 2.3.1.41), no gene assigned.
- 10 NADPH + 15 H+ + 5 Malonyl-acyl-carrierprotein- + Fatty Acid (n-C5:0 ACP) <-> 5 H2O + 10 NADP + 5 CO2 + 5 ACP + pentadecanoyl-ACP (n-C15:0ACP) in the cytosol. b-ketoacyl synthetase (C15:0) (EC 2.3.1.41), no gene assigned.
- 10 NADPH + 15 H+ + 5 Malonyl-acyl-carrierprotein- + Iso-C6:0 ACP <-> 5 H2O + 10 NADP + 5 CO2 + 5 ACP + Iso-C16:0 ACP in the cytosol. b-ketoacyl synthetase (Iso-C16:0) (EC 2.3.1.41), no gene assigned.
- 10 NADPH + 15 H+ + 5 Malonyl-acyl-carrierprotein- + Iso-C7:0 ACP <-> 5 H2O + 10 NADP + 5 CO2 + 5 ACP + Iso-C17:0 ACP in the cytosol. b-ketoacyl synthetase (Iso-C17:0) (EC 2.3.1.41), no gene assigned.
- 12 NADPH + 18 H+ + 6 Malonyl-acyl-carrierprotein- + Fatty Acid (n-C5:0 ACP) <-> 6 H2O + 12 NADP + 6 CO2 + 6 ACP + heptadecanoyl-ACP (n-C17:0ACP) in the cytosol. b-ketoacyl synthetase (C17:0) (EC 2.3.1.41), no gene assigned.
- H2O + 1-octadec-11-enoyl-sn-glycerol 3-phosphate -> H+ + Glycerol-3-phosphate + octadecenoate in the cytosol. Lysophospholipase L1 (2-acylglycerophosphotidate, n-C18:1) (periplasm) (EC 3.1.1.5), no gene assigned.
- Glycerol-3-phosphate + Dodecanoyl-ACP -> ACP + 1-dodecanoyl-sn-glycerol 3-phosphate in the cytosol. glycerol-3-phosphate acyltransferase (C12:0) (EC 2.3.1.15), no gene assigned.
- H2O + 1-dodecanoyl-sn-glycerol 3-phosphate -> H+ + Glycerol-3-phosphate + ddca in the cytosol. Lysophospholipase L1 (2-acylglycerophosphotidate, n-C12:0) (periplasm) (EC 3.1.1.5), no gene assigned.
- Glycerol-3-phosphate + Palmitoyl-ACP -> ACP + 1-hexadecanoyl-sn-glycerol 3-phosphate in the cytosol. glycerol-3-phosphate acyltransferase (C16:0) (EC 2.3.1.15), no gene assigned.
- Palmitoyl-ACP + 1-hexadecanoyl-sn-glycerol 3-phosphate -> ACP + 1,2-dihexadecanoyl-sn-glycerol 3-phosphate in the cytosol. 1-hexadecanoyl-sn-glycerol 3-phosphate O-acyltransferase (n-C16:0) (EC 2.3.1.51), no gene assigned.
- CTP + 1,2-dihexadecanoyl-sn-glycerol 3-phosphate <-> PPi + CDP-1,2-dihexadecanoylglycerol in the cytosol. CDP-diacylglycerol synthetase (n-C16:0) (EC 2.7.7.41), no gene assigned.
- Glycerol-3-phosphate + CDP-1,2-dihexadecanoylglycerol -> CMP + Phosphatidylglycerophosphate dihexadecanoyl in the cytosol. Phosphatidylglycerol synthase (n-C16:0) (EC 2.7.8.5), no gene assigned.
- H2O + Phosphatidylglycerophosphate dihexadecanoyl -> Phosphate + H+ + Phosphatidylglycerol dihexadecanoyl in the cytosol. phosphatidylglycerol phosphate phosphatase (n-C16:0) (EC 3.1.3.27), no gene assigned.
- H2O + Phosphatidylglycerol dihexadecanoyl -> H+ + Palmitate + 1-Acyl-sn-glycero-3-phosphoglycerol hexadecanoyl in the cytosol. Phospholipase A2 (phosphatidylglycerol, n-C16:0) (periplasm) (EC 3.1.1.4), no gene assigned.
- H2O + 1-Acyl-sn-glycero-3-phosphoglycerol hexadecanoyl -> H+ + Palmitate + Glycerophosphoglycerol in the cytosol. Lysophospholipase L1 (2-acylglycerophosphoglycerol, n-C16:0) (periplasm) (EC 3.1.1.5), no gene assigned.
- H2O + Glycerophosphoglycerol -> Glycerol-3-phosphate + Glycerol in the cytosol. Glycerophosphodiester phosphodiesterase (Glycerophosphoglycerol) (EC 3.1.4.46), no gene assigned.
- Glycerol-3-phosphate + Hexadecenoyl-ACP -> ACP + 1-hexadec-9-enoyl-sn-glycerol 3-phosphate in the cytosol. glycerol-3-phosphate acyltransferase (C16:1) (EC 2.3.1.15), no gene assigned.
- Hexadecenoyl-ACP + 1-hexadec-9-enoyl-sn-glycerol 3-phosphate -> ACP + 1,2-dihexadec-9-enoyl-sn-glycerol 3-phosphate in the cytosol. 1-hexadec-7-enoyl-sn-glycerol 3-phosphate O-acyltransferase (n-C16:1) (EC 2.3.1.51), no gene assigned.
- CTP + 1,2-dihexadec-9-enoyl-sn-glycerol 3-phosphate <-> PPi + CDP-1,2-dihexadec-9-enoylglycerol in the cytosol. CDP-diacylglycerol synthetase (n-C16:1) (EC 2.7.7.41), no gene assigned.
- Glycerol-3-phosphate + CDP-1,2-dihexadec-9-enoylglycerol <-> CMP + Phosphatidylglycerophosphate dihexadec-9-enoyl in the cytosol. Phosphatidylglycerol synthase (n-C16:1) (EC 2.7.8.5), no gene assigned.
- H2O + Phosphatidylglycerophosphate dihexadec-9-enoyl -> Phosphate + H+ + Phosphatidylglycerol dihexadec-9-enoyl in the cytosol. phosphatidylglycerol phosphate phosphatase (n-C16:1) (EC 3.1.3.27), no gene assigned.
- H2O + Phosphatidylglycerol dihexadec-9-enoyl -> H+ + hexadecenoate + 2-Acyl-sn-glycero-3-phosphoglycerol hexadec-9-enoyl in the cytosol. Phospholipase A1 (phosphatidylglycerol, n-C16:1) (periplasm) (EC 3.1.1.32), no gene assigned.
- ATP + H+ + hexadecenoate + 2-Acyl-sn-glycero-3-phosphoethanolamine hexadec-9-enoyl -> PPi + AMP + phosphatidylethanolamine dihexadec-9enoyl in the cytosol. 2-acyl-glycerophospho-ethanolamine acyltransferase (n-C16:1) (EC 2.3.1.40), no gene assigned.
- H2O + phosphatidylethanolamine dihexadec-9enoyl -> H+ + hexadecenoate + 2-Acyl-sn-glycero-3-phosphoethanolamine hexadec-9-enoyl in the cytosol. Phospholipase A1 (phosphatidylethanolamine, n-C16:1) (periplasm) (EC 3.1.1.32), no gene assigned.
- ATP + H+ + hexadecenoate + 2-Acyl-sn-glycero-3-phosphoglycerol hexadec-9-enoyl -> PPi + AMP + Phosphatidylglycerol dihexadec-9-enoyl in the cytosol. 2-acyl-glycerophospho-glycerol acyltransferase (n-C16:1) (EC 2.3.1.40), no gene assigned.
- H2O + Phosphatidylglycerol dihexadec-9-enoyl -> H+ + hexadecenoate + 1-Acyl-sn-glycero-3-phosphoglycerol hexadec-9-enoyl in the cytosol. Phospholipase A2 (phosphatidylglycerol, n-C16:1) (periplasm) (EC 3.1.1.4), no gene assigned.
- ATP + CoA + H+ + hexadecenoate -> PPi + AMP + Hexadecenoyl-CoA in the cytosol. fatty-acid-CoA ligase (hexadecenoate transport via vectoral Co-A coupling) (EC 6.2.1.3), no gene assigned.
- H2O + 1-Acyl-sn-glycero-3-phosphoglycerol hexadec-9-enoyl -> H+ + Glycerophosphoglycerol + hexadecenoate in the cytosol. Lysophospholipase L1 (2-acylglycerophosphoglycerol, n-C16:1) (periplasm) (EC 3.1.1.5), no gene assigned.
- H2O + 2-Acyl-sn-glycero-3-phosphoethanolamine hexadec-9-enoyl -> H+ + Glycerophosphoethanolamine + hexadecenoate in the cytosol. Lysophospholipase L2 (2-acylglycerophosphoethanolamine, n-C16:1) (EC 3.1.1.5), no gene assigned.
- H2O + phosphatidylethanolamine dihexadec-9enoyl -> H+ + hexadecenoate + 1-Acyl-sn-glycero-3-phosphoethanolamine hexadec-9-enoyl in the cytosol. Phospholipase A2 (phosphatidylethanolamine, n-C16:1) (periplasm) (EC 3.1.1.4), no gene assigned.
- H2O + 1-Acyl-sn-glycero-3-phosphoethanolamine hexadec-9-enoyl -> H+ + Glycerophosphoethanolamine + hexadecenoate in the cytosol. Lysophospholipase L1 (2-acylglycerophosphoethanolamine, n-C16:1) (periplasm) (EC 3.1.1.5), no gene assigned.
- 2 H+ + phosphatidylserine dihexadec-9-enoyl <-> CO2 + phosphatidylethanolamine dihexadec-9enoyl in the cytosol. Phosphatidylserine decarboxylase (n-C16:1) (EC 4.1.1.65), no gene assigned.
- H2O + 2-Acyl-sn-glycero-3-phosphoglycerol hexadec-9-enoyl -> H+ + Glycerophosphoglycerol + hexadecenoate in the cytosol. Lysophospholipase L2 (2-acylglycerophosphoglycerol, n-C16:1) (EC 3.1.1.5), no gene assigned.
- H2O + 1,2-dihexadec-9-enoyl-sn-glycerol 3-phosphate -> Phosphate + H+ + 1,2-Diacyl-sn-glycerol dihexadec-9-enoyl in the cytosol. Phosphatidate phosphatase (n-C16:1) (EC 3.1.3.4), no gene assigned.
- ATP + 1,2-Diacyl-sn-glycerol dihexadec-9-enoyl -> ADP + 1,2-dihexadec-9-enoyl-sn-glycerol 3-phosphate in the cytosol. diacylglycerol kinase (n-C16:1) (EC 2.7.1.107), no gene assigned.
- H2O + 1,2-dihexadec-9-enoyl-sn-glycerol 3-phosphate -> H+ + hexadecenoate + 2-hexadec-9-enoyl-sn-glycerol 3-phosphate in the cytosol. Phospholipase A1 (phosphatidate, n-C16:1) (periplasm) (EC 3.1.1.32), no gene assigned.
- H2O + 2-hexadec-9-enoyl-sn-glycerol 3-phosphate -> H+ + Glycerol-3-phosphate + hexadecenoate in the cytosol. Lysophospholipase L2 (2-acylglycerophosphotidate, n-C16:1) (EC 3.1.1.5), no gene assigned.
- Glycerol-3-phosphate + Octadecanoyl-ACP -> ACP + 1-octadecanoyl-sn-glycerol 3-phosphate in the cytosol. glycerol-3-phosphate acyltransferase (C18:0) (EC 2.3.1.15), no gene assigned.
- Octadecanoyl-ACP + 1-octadecanoyl-sn-glycerol 3-phosphate -> ACP + 1,2-dioctadecanoyl-sn-glycerol 3-phosphate in the cytosol. 1-octadecanoyl-sn-glycerol 3-phosphate O-acyltransferase (n-C18:0) (EC 2.3.1.51), no gene assigned.
- CTP + 1,2-dioctadecanoyl-sn-glycerol 3-phosphate <-> PPi + CDP-1,2-dioctadecanoylglycerol in the cytosol. CDP-diacylglycerol synthetase (n-C18:0) (EC 2.7.7.41), no gene assigned.
- Glycerol-3-phosphate + CDP-1,2-dioctadecanoylglycerol <-> CMP + Phosphatidylglycerophosphate dioctadecanoyl in the cytosol. Phosphatidylglycerol synthase (n-C18:0) (EC 2.7.8.5), no gene assigned.
- H2O + Phosphatidylglycerophosphate dioctadecanoyl -> Phosphate + H+ + Phosphatidylglycerol dioctadecanoyl in the cytosol. phosphatidylglycerol phosphate phosphatase (n-C18:0) (EC 3.1.3.27), no gene assigned.
- H2O + Phosphatidylglycerol dioctadecanoyl -> H+ + ocdca + 2-Acyl-sn-glycero-3-phosphoglycerol octadecanoyl in the cytosol. Phospholipase A1 (phosphatidylglycerol, n-C18:0) (periplasm) (EC 3.1.1.32), no gene assigned.
- ATP + H+ + ocdca + 2-Acyl-sn-glycero-3-phosphoethanolamine (n-C18:0) -> PPi + AMP + phosphatidylethanolamine dioctadecanoyl in the cytosol. 2-acyl-glycerophospho-ethanolamine acyltransferase (n-C18:0) (EC 2.3.1.40), no gene assigned.
- H2O + phosphatidylethanolamine dioctadecanoyl -> H+ + ocdca + 2-Acyl-sn-glycero-3-phosphoethanolamine (n-C18:0) in the cytosol. Phospholipase A1 (phosphatidylethanolamine, n-C18:0) (periplasm) (EC 3.1.1.32), no gene assigned.
- ATP + H+ + ocdca + 2-Acyl-sn-glycero-3-phosphoglycerol octadecanoyl -> PPi + AMP + Phosphatidylglycerol dioctadecanoyl in the cytosol. 2-acyl-glycerophospho-glycerol acyltransferase (n-C18:0) (EC 2.3.1.40), no gene assigned.
- H2O + Phosphatidylglycerol dioctadecanoyl -> H+ + ocdca + 1-Acyl-sn-glycero-3-phosphoglycerol octadecanoyl in the cytosol. Phospholipase A2 (phosphatidylglycerol, n-C18:0) (periplasm) (EC 3.1.1.4), no gene assigned.
- ATP + CoA + H+ + ocdca -> PPi + AMP + strcoa in the cytosol. fatty-acid-CoA ligase (octadecanoate transport via vectoral Co-A coupling) (EC 6.2.1.3), no gene assigned.
- strcoa + 1-octadecanoyl-sn-glycerol 3-phosphate -> CoA + 1,2-dioctadecanoyl-sn-glycerol 3-phosphate in the cytosol. stearoyl-1-acylglycerol-3-phosphate O-acyltransferase (EC 2.3.1.51), no gene assigned.
- H2O + 1,2-dioctadecanoyl-sn-glycerol 3-phosphate -> Phosphate + H+ + 1,2-Diacyl-sn-glycerol dioctadecanoyl in the cytosol. Phosphatidate phosphatase (n-C18:0) (EC 3.1.3.4), no gene assigned.
- ATP + 1,2-Diacyl-sn-glycerol dioctadecanoyl -> ADP + 1,2-dioctadecanoyl-sn-glycerol 3-phosphate in the cytosol. diacylglycerol kinase (n-C18:0) (EC 2.7.1.107), no gene assigned.
- H2O + 1,2-dioctadecanoyl-sn-glycerol 3-phosphate -> H+ + ocdca + 2-octadecanoyl-sn-glycerol 3-phosphate in the cytosol. Phospholipase A1 (phosphatidate, n-C18:0) (periplasm) (EC 3.1.1.32), no gene assigned.
- H2O + phosphatidylethanolamine dioctadecanoyl <-> 3 H+ + ocdca + L-2-Lysophosphatidylethanolamine in the cytosol. Phospholipase A2 (phosphatidylethanolamine, n-C18:0) (periplasm) (EC 3.1.1.4), no gene assigned.
- H2O + H+ + L-2-Lysophosphatidylethanolamine -> Glycerophosphoethanolamine + ocdca in the cytosol. Lysophospholipase L1 (2-acylglycerophosphoethanolamine, n-C18:0) (periplasm) (EC 3.1.1.5), no gene assigned.
- H2O + L-2-Lysophosphatidylethanolamine -> H+ + Glycerophosphoethanolamine + octadecenoate in the cytosol. Lysophospholipase L1 (2-acylglycerophosphoethanolamine, n-C18:1) (periplasm) (EC 3.1.1.5), no gene assigned.
- ATP + H+ + octadecenoate + 2-Acyl-sn-glycero-3-phosphoethanolamine octadec-11-enoyl -> PPi + AMP + phosphatidylethanolamine dioctadec-11-enoyl in the cytosol. 2-acyl-glycerophospho-ethanolamine acyltransferase (n-C18:1) (EC 2.3.1.40), no gene assigned.
- H2O + phosphatidylethanolamine dioctadec-11-enoyl -> H+ + octadecenoate + 2-Acyl-sn-glycero-3-phosphoethanolamine octadec-11-enoyl in the cytosol. Phospholipase A1 (phosphatidylethanolamine, n-C18:1) (periplasm) (EC 3.1.1.32), no gene assigned.
- ATP + H+ + octadecenoate + 2-Acyl-sn-glycero-3-phosphoglycerol octadec-11-enoyl -> PPi + AMP + Phosphatidylglycerol dioctadec-11-enoyl in the cytosol. 2-acyl-glycerophospho-glycerol acyltransferase (n-C18:1) (EC 2.3.1.40), no gene assigned.
- H2O + Phosphatidylglycerol dioctadec-11-enoyl -> H+ + octadecenoate + 2-Acyl-sn-glycero-3-phosphoglycerol octadec-11-enoyl in the cytosol. Phospholipase A1 (phosphatidylglycerol, n-C18:1) (periplasm) (EC 3.1.1.32), no gene assigned.
- ATP + CoA + H+ + octadecenoate -> PPi + AMP + Octadecenoyl-CoA in the cytosol. fatty-acid-CoA ligase (octadecenoate transport via vectoral Co-A coupling) (EC 6.2.1.3), no gene assigned.
- H2O + 2-Acyl-sn-glycero-3-phosphoglycerol octadec-11-enoyl -> H+ + Glycerophosphoglycerol + octadecenoate in the cytosol. Lysophospholipase L2 (2-acylglycerophosphoglycerol, n-C18:1) (EC 3.1.1.5), no gene assigned.
- H2O + Phosphatidylglycerol dioctadec-11-enoyl -> H+ + octadecenoate + 1-Acyl-sn-glycero-3-phosphoglycerol octadec-11-enoyl in the cytosol. Phospholipase A2 (phosphatidylglycerol, n-C18:1) (periplasm) (EC 3.1.1.4), no gene assigned.
- H2O + 1-Acyl-sn-glycero-3-phosphoglycerol octadec-11-enoyl -> H+ + Glycerophosphoglycerol + octadecenoate in the cytosol. Lysophospholipase L1 (2-acylglycerophosphoglycerol, n-C18:1) (periplasm) (EC 3.1.1.5), no gene assigned.
- H2O + 2-Acyl-sn-glycero-3-phosphoethanolamine octadec-11-enoyl -> H+ + Glycerophosphoethanolamine + octadecenoate in the cytosol. Lysophospholipase L2 (2-acylglycerophosphoethanolamine, n-C18:1) (EC 3.1.1.5), no gene assigned.
- H2O + phosphatidylethanolamine dioctadec-11-enoyl -> H+ + L-2-Lysophosphatidylethanolamine + octadecenoate in the cytosol. Phospholipase A2 (phosphatidylethanolamine, n-C18:1) (periplasm) (EC 3.1.1.4), no gene assigned.
- 2 H+ + phosphatidylserine dioctadec-11-enoyl <-> CO2 + phosphatidylethanolamine dioctadec-11-enoyl in the cytosol. Phosphatidylserine decarboxylase (n-C18:1) (EC 4.1.1.65), no gene assigned.
- H2O + 2-octadecanoyl-sn-glycerol 3-phosphate -> H+ + Glycerol-3-phosphate + ocdca in the cytosol. Lysophospholipase L2 (2-acylglycerophosphotidate, n-C18:0) (EC 3.1.1.5), no gene assigned.
- Glycerol-3-phosphate + CDP-1,2-didodecanoylglycerol <-> CMP + Phosphatidylglycerophosphate didodecanoyl in the cytosol. Phosphatidylglycerol synthase (n-C12:0) (EC 2.7.8.5), no gene assigned.
- H2O + Phosphatidylglycerophosphate didodecanoyl -> Phosphate + H+ + Phosphatidylglycerol didodecanoyl in the cytosol. phosphatidylglycerol phosphate phosphatase (n-C14:0) (EC 3.1.3.27), no gene assigned.
- H2O + Phosphatidylglycerol didodecanoyl -> H+ + ddca + 2-Acyl-sn-glycero-3-phosphoglycerol dodecanoyl in the cytosol. Phospholipase A1 (phosphatidylglycerol, n-C12:0) (periplasm) (EC 3.1.1.32), no gene assigned.
- ATP + H+ + ddca + 2-Acyl-sn-glycero-3-phosphoethanolamine dodecanoyl -> PPi + AMP + phosphatidylethanolamine didodecanoyl in the cytosol. 2-acyl-glycerophospho-ethanolamine acyltransferase (n-C12:0) (EC 2.3.1.40), no gene assigned.
- H2O + phosphatidylethanolamine didodecanoyl -> H+ + ddca + 2-Acyl-sn-glycero-3-phosphoethanolamine dodecanoyl in the cytosol. Phospholipase A1 (phosphatidylethanolamine, n-C12:0) (periplasm) (EC 3.1.1.32), no gene assigned.
- ATP + H+ + ddca + 2-Acyl-sn-glycero-3-phosphoglycerol dodecanoyl -> PPi + AMP + Phosphatidylglycerol didodecanoyl in the cytosol. 2-acyl-glycerophospho-glycerol acyltransferase (n-C12:0) (EC 2.3.1.40), no gene assigned.
- H2O + Phosphatidylglycerol didodecanoyl -> H+ + ddca + 1-Acyl-sn-glycero-3-phosphoglycerol dodecanoyl in the cytosol. Phospholipase A2 (phosphatidylglycerol, n-C12:0) (periplasm) (EC 3.1.1.4), no gene assigned.
- ATP + CoA + H+ + ddca -> PPi + AMP + Lauroyl-CoA in the cytosol. fatty-acid-CoA ligase (dodecanoate transport via vectoral Co-A coupling) (EC 6.2.1.3), no gene assigned.
- H2O + 1-Acyl-sn-glycero-3-phosphoglycerol dodecanoyl -> H+ + ddca + Glycerophosphoglycerol in the cytosol. Lysophospholipase L1 (2-acylglycerophosphoglycerol, n-C12:0) (periplasm) (EC 3.1.1.5), no gene assigned.
- H2O + 2-Acyl-sn-glycero-3-phosphoethanolamine dodecanoyl -> H+ + Glycerophosphoethanolamine + ddca in the cytosol. Lysophospholipase L2 (2-acylglycerophosphoethanolamine, n-C12:0) (EC 3.1.1.5), no gene assigned.
- H2O + phosphatidylethanolamine didodecanoyl -> H+ + ddca + 1-Acyl-sn-glycero-3-phosphoethanolamine dodecanoyl in the cytosol. Phospholipase A2 (phosphatidylethanolamine, n-C12:0) (periplasm) (EC 3.1.1.4), no gene assigned.
- H2O + 1-Acyl-sn-glycero-3-phosphoethanolamine dodecanoyl -> H+ + Glycerophosphoethanolamine + ddca in the cytosol. Lysophospholipase L1 (2-acylglycerophosphoethanolamine, n-C12:0) (periplasm) (EC 3.1.1.5), no gene assigned.
- 2 H+ + phosphatidylserine didodecanoyl <-> CO2 + phosphatidylethanolamine didodecanoyl in the cytosol. Phosphatidylserine decarboxylase (n-C12:0) (EC 4.1.1.65), no gene assigned.
- H2O + 2-Acyl-sn-glycero-3-phosphoglycerol dodecanoyl -> H+ + ddca + Glycerophosphoglycerol in the cytosol. Lysophospholipase L2 (2-acylglycerophosphoglycerol, n-C12:0) (EC 3.1.1.5), no gene assigned.
- Glycerol-3-phosphate + CDP-1,2-ditetradecanoylglycerol <-> CMP + Phosphatidylglycerophosphate ditetradecanoyl in the cytosol. Phosphatidylglycerol synthase (n-C14:0) (EC 2.7.8.5), no gene assigned.
- H2O + Phosphatidylglycerophosphate ditetradecanoyl -> Phosphate + H+ + Phosphatidylglycerol ditetradecanoyl in the cytosol. phosphatidylglycerol phosphate phosphatase (n-C14:0) (EC 3.1.3.27), no gene assigned.
- H2O + Phosphatidylglycerol ditetradecanoyl -> H+ + Myristic acid + 2-Acyl-sn-glycero-3-phosphoglycerol tetradecanoyl in the cytosol. Phospholipase A1 (phosphatidylglycerol, n-C14:0) (periplasm) (EC 3.1.1.32), no gene assigned.
- ATP + H+ + Myristic acid + 2-Acyl-sn-glycero-3-phosphoethanolamine tetradecanoyl -> PPi + AMP + phosphatidylethanolamine ditetradecanoyl in the cytosol. 2-acyl-glycerophospho-ethanolamine acyltransferase (n-C14:0) (EC 2.3.1.40), no gene assigned.
- H2O + phosphatidylethanolamine ditetradecanoyl -> H+ + Myristic acid + 2-Acyl-sn-glycero-3-phosphoethanolamine tetradecanoyl in the cytosol. Phospholipase A1 (phosphatidylethanolamine, n-C14:0) (periplasm) (EC 3.1.1.32), no gene assigned.
- ATP + H+ + Myristic acid + 2-Acyl-sn-glycero-3-phosphoglycerol tetradecanoyl -> PPi + AMP + Phosphatidylglycerol ditetradecanoyl in the cytosol. 2-acyl-glycerophospho-glycerol acyltransferase (n-C14:0) (EC 2.3.1.40), no gene assigned.
- H2O + Phosphatidylglycerol ditetradecanoyl -> H+ + Myristic acid + 1-Acyl-sn-glycero-3-phosphoglycerol tetradecanoyl in the cytosol. Phospholipase A2 (phosphatidylglycerol, n-C14:0) (periplasm) (EC 3.1.1.4), no gene assigned.
- H2O + 1-Acyl-sn-glycero-3-phosphoglycerol tetradecanoyl -> H+ + Glycerophosphoglycerol + Myristic acid in the cytosol. Lysophospholipase L1 (2-acylglycerophosphoglycerol, n-C14:0) (periplasm) (EC 3.1.1.5), no gene assigned.
- H2O + 2-Acyl-sn-glycero-3-phosphoethanolamine tetradecanoyl -> H+ + Glycerophosphoethanolamine + Myristic acid in the cytosol. Lysophospholipase L2 (2-acylglycerophosphoethanolamine, n-C14:0) (EC 3.1.1.5), no gene assigned.
- H2O + phosphatidylethanolamine ditetradecanoyl -> H+ + Myristic acid + 1-Acyl-sn-glycero-3-phosphoethanolamine tetradecanoyl in the cytosol. Phospholipase A2 (phosphatidylethanolamine, n-C14:0) (periplasm) (EC 3.1.1.4), no gene assigned.
- H2O + 1-Acyl-sn-glycero-3-phosphoethanolamine tetradecanoyl -> H+ + Glycerophosphoethanolamine + Myristic acid in the cytosol. Lysophospholipase L1 (2-acylglycerophosphoethanolamine, n-C14:0) (periplasm) (EC 3.1.1.5), no gene assigned.
- 2 H+ + phosphatidylserine ditetradecanoyl <-> CO2 + phosphatidylethanolamine ditetradecanoyl in the cytosol. Phosphatidylserine decarboxylase (n-C14:0) (EC 4.1.1.65), no gene assigned.
- H2O + 2-Acyl-sn-glycero-3-phosphoglycerol tetradecanoyl -> H+ + Glycerophosphoglycerol + Myristic acid in the cytosol. Lysophospholipase L2 (2-acylglycerophosphoglycerol, n-C14:0) (EC 3.1.1.5), no gene assigned.
- Glycerol-3-phosphate + CDP-1,2-ditetradec-7-enoylglycerol <-> CMP + Phosphatidylglycerophosphate ditetradec-7-enoyl in the cytosol. Phosphatidylglycerol synthase (n-C14:1) (EC 2.7.8.5), no gene assigned.
- H2O + Phosphatidylglycerophosphate ditetradec-7-enoyl -> Phosphate + H+ + Phosphatidylglycerol ditetradec-7-enoyl in the cytosol. phosphatidylglycerol phosphate phosphatase (n-C14:1) (EC 3.1.3.27), no gene assigned.
- H2O + Phosphatidylglycerol ditetradec-7-enoyl -> H+ + tetradecenoate + 2-Acyl-sn-glycero-3-phosphoglycerol tetradec-7-enoyl in the cytosol. Phospholipase A1 (phosphatidylglycerol, n-C14:1) (periplasm) (EC 3.1.1.32), no gene assigned.
- ATP + H+ + tetradecenoate + 2-Acyl-sn-glycero-3-phosphoethanolamine tetradec-7-enoyl -> PPi + AMP + phosphatidylethanolamine ditetradec-7-enoyl in the cytosol. 2-acyl-glycerophospho-ethanolamine acyltransferase (n-C14:1) (EC 2.3.1.40), no gene assigned.
- H2O + phosphatidylethanolamine ditetradec-7-enoyl -> H+ + tetradecenoate + 2-Acyl-sn-glycero-3-phosphoethanolamine tetradec-7-enoyl in the cytosol. Phospholipase A1 (phosphatidylethanolamine, n-C14:1) (periplasm) (EC 3.1.1.32), no gene assigned.
- ATP + H+ + tetradecenoate + 2-Acyl-sn-glycero-3-phosphoglycerol tetradec-7-enoyl -> PPi + AMP + Phosphatidylglycerol ditetradec-7-enoyl in the cytosol. 2-acyl-glycerophospho-glycerol acyltransferase (n-C14:1) (EC 2.3.1.40), no gene assigned.
- H2O + Phosphatidylglycerol ditetradec-7-enoyl -> H+ + tetradecenoate + 1-Acyl-sn-glycero-3-phosphoglycerol tetradec-7-enoyl in the cytosol. Phospholipase A2 (phosphatidylglycerol, n-C14:1) (periplasm) (EC 3.1.1.4), no gene assigned.
- ATP + CoA + H+ + tetradecenoate -> PPi + AMP + Tetradecenoyl-CoA in the cytosol. fatty-acid-CoA ligase (tetradecenoate transport via vectoral Co-A coupling) (EC 6.2.1.3), no gene assigned.
- H2O + 1-Acyl-sn-glycero-3-phosphoglycerol tetradec-7-enoyl -> H+ + Glycerophosphoglycerol + tetradecenoate in the cytosol. Lysophospholipase L1 (2-acylglycerophosphoglycerol, n-C14:1) (periplasm) (EC 3.1.1.5), no gene assigned.
- H2O + 2-Acyl-sn-glycero-3-phosphoethanolamine tetradec-7-enoyl -> H+ + Glycerophosphoethanolamine + tetradecenoate in the cytosol. Lysophospholipase L2 (2-acylglycerophosphoethanolamine, n-C14:1) (EC 3.1.1.5), no gene assigned.
- H2O + phosphatidylethanolamine ditetradec-7-enoyl -> H+ + tetradecenoate + 1-Acyl-sn-glycero-3-phosphoethanolamine tetradec-7-enoyl in the cytosol. Phospholipase A2 (phosphatidylethanolamine, n-C14:1) (periplasm) (EC 3.1.1.4), no gene assigned.
- H2O + 1-Acyl-sn-glycero-3-phosphoethanolamine tetradec-7-enoyl -> H+ + Glycerophosphoethanolamine + tetradecenoate in the cytosol. Lysophospholipase L1 (2-acylglycerophosphoethanolamine, n-C14:1) (periplasm) (EC 3.1.1.5), no gene assigned.
- 2 H+ + phosphatidylserine ditetradec-7-enoyl <-> CO2 + phosphatidylethanolamine ditetradec-7-enoyl in the cytosol. Phosphatidylserine decarboxylase (n-C14:1) (EC 4.1.1.65), no gene assigned.
- H2O + 2-Acyl-sn-glycero-3-phosphoglycerol tetradec-7-enoyl -> H+ + Glycerophosphoglycerol + tetradecenoate in the cytosol. Lysophospholipase L2 (2-acylglycerophosphoglycerol, n-C14:1) (EC 3.1.1.5), no gene assigned.
- Glycerol-3-phosphate + CDP-1,2-dioctadec-11-enoylglycerol <-> CMP + Phosphatidylglycerophosphate dioctadec-11-enoyl in the cytosol. Phosphatidylglycerol synthase (n-C18:1) (EC 2.7.8.5), no gene assigned.
- H2O + Phosphatidylglycerophosphate dioctadec-11-enoyl -> Phosphate + H+ + Phosphatidylglycerol dioctadec-11-enoyl in the cytosol. phosphatidylglycerol phosphate phosphatase (n-C18:1) (EC 3.1.3.27), no gene assigned.
- Glycerol-3-phosphate + Palmitoyl-CoA -> CoA + 1-hexadecanoyl-sn-glycerol 3-phosphate in the cytosol. palmitoyl-glycerol-3-phosphate O-acyltransferase (EC 2.3.1.15), no gene assigned.
- H2O + 1-hexadecanoyl-sn-glycerol 3-phosphate -> H+ + Glycerol-3-phosphate + Palmitate in the cytosol. Lysophospholipase L1 (2-acylglycerophosphotidate, n-C16:0) (periplasm) (EC 3.1.1.5), no gene assigned.
- Glycerol-3-phosphate + fa11coa -> CoA + 1-isoheptadecanoyl-sn-glycerol 3-phosphate in the cytosol. isoheptadecanoyl-glycerol-3-phosphate O-acyltransferase (EC 2.3.1.15), no gene assigned.
- fa11coa + 1-isoheptadecanoyl-sn-glycerol 3-phosphate -> CoA + 1,2-diisoheptadecanoyl-sn-glycerol 3-phosphate in the cytosol. isoheptadecanoyl-1-acylglycerol-3-phosphate O-acyltransferase (EC 2.3.1.51), no gene assigned.
- CTP + 1,2-diisoheptadecanoyl-sn-glycerol 3-phosphate <-> PPi + CDP-1,2-diisoheptadecanoylglycerol in the cytosol. isoheptadecanoyl-phosphatidate cytidylyltransferase (EC 2.7.7.41), no gene assigned.
- Glycerol-3-phosphate + CDP-1,2-diisoheptadecanoylglycerol -> CMP + Diisoheptadecanoylphosphatidylglycerophosphate in the cytosol. isoheptadecanoyl-CDPdiacylglycerol:sn-glycerol-3-phosphate 3-phosphatidyltransferase (EC 2.7.8.5), no gene assigned.
- H2O + Diisoheptadecanoylphosphatidylglycerophosphate -> Phosphate + H+ + Diisoheptadecanoylphosphatidylglycerol in the cytosol. isoheptadecanoyl-Phosphatidylglycerophosphate phosphohydrolase (EC 3.1.3.27), no gene assigned.
- H2O + 1,2-diisoheptadecanoyl-sn-glycerol 3-phosphate -> Phosphate + H+ + 1,2-Diisoheptadecanoyl-sn-glycerol in the cytosol. isoheptadecanoyl-phosphatidic acid phosphatase (EC 3.1.3.4), no gene assigned.
- ATP + 1,2-Diisoheptadecanoyl-sn-glycerol -> ADP + 1,2-diisoheptadecanoyl-sn-glycerol 3-phosphate in the cytosol. isoheptadecanoyl-Diacylglycerol kinase (EC 2.7.1.107), no gene assigned.
- Glycerol-3-phosphate + fa12coa -> CoA + 1-anteisoheptadecanoyl-sn-glycerol 3-phosphate in the cytosol. anteisoheptadecanoyl-glycerol-3-phosphate O-acyltransferase (EC 2.3.1.15), no gene assigned.
- fa12coa + 1-anteisoheptadecanoyl-sn-glycerol 3-phosphate -> CoA + 1,2-dianteisoheptadecanoyl-sn-glycerol 3-phosphate in the cytosol. anteisoheptadecanoyl-1-acylglycerol-3-phosphate O-acyltransferase (EC 2.3.1.51), no gene assigned.
- CTP + 1,2-dianteisoheptadecanoyl-sn-glycerol 3-phosphate <-> PPi + CDP-1,2-dianteisoheptadecanoylglycerol in the cytosol. anteisoheptadecanoyl-phosphatidate cytidylyltransferase (EC 2.7.7.41), no gene assigned.
- Glycerol-3-phosphate + CDP-1,2-dianteisoheptadecanoylglycerol -> CMP + Dianteisoheptadecanoylphosphatidylglycerophosphate in the cytosol. anteisoheptadecanoyl-CDPdiacylglycerol:sn-glycerol-3-phosphate 3-phosphatidyltransferase (EC 2.7.8.5), no gene assigned.
- H2O + Dianteisoheptadecanoylphosphatidylglycerophosphate -> Phosphate + H+ + Dianteisoheptadecanoylphosphatidylglycerol in the cytosol. anteisoheptadecanoyl-Phosphatidylglycerophosphate phosphohydrolase (EC 3.1.3.27), no gene assigned.
- H2O + 1,2-dianteisoheptadecanoyl-sn-glycerol 3-phosphate -> Phosphate + H+ + 1,2-Dianteisoheptadecanoyl-sn-glycerol in the cytosol. anteisoheptadecanoyl-phosphatidic acid phosphatase (EC 3.1.3.4), no gene assigned.
- ATP + 1,2-Dianteisoheptadecanoyl-sn-glycerol -> ADP + 1,2-dianteisoheptadecanoyl-sn-glycerol 3-phosphate in the cytosol. anteisoheptadecanoyl-Diacylglycerol kinase (EC 2.7.1.107), no gene assigned.
- Glycerol-3-phosphate + fa1coa -> CoA + 1-isotetradecanoyl-sn-glycerol 3-phosphate in the cytosol. isotetradecanoyl-glycerol-3-phosphate O-acyltransferase (EC 2.3.1.15), no gene assigned.
- fa1coa + 1-isotetradecanoyl-sn-glycerol 3-phosphate -> CoA + 1,2-diisotetradecanoyl-sn-glycerol 3-phosphate in the cytosol. isotetradecanoyl-1-acylglycerol-3-phosphate O-acyltransferase (EC 2.3.1.51), no gene assigned.
- CTP + 1,2-diisotetradecanoyl-sn-glycerol 3-phosphate <-> PPi + CDP-1,2-diisotetradecanoylglycerol in the cytosol. isotetradecanoyl-phosphatidate cytidylyltransferase (EC 2.7.7.41), no gene assigned.
- Glycerol-3-phosphate + CDP-1,2-diisotetradecanoylglycerol -> CMP + Diisotetradecanoylphosphatidylglycerophosphate in the cytosol. isotetradecanoyl-CDPdiacylglycerol:sn-glycerol-3-phosphate 3-phosphatidyltransferase (EC 2.7.8.5), no gene assigned.
- H2O + Diisotetradecanoylphosphatidylglycerophosphate -> Phosphate + H+ + Diisotetradecanoylphosphatidylglycerol in the cytosol. isotetradecanoyl-Phosphatidylglycerophosphate phosphohydrolase (EC 3.1.3.27), no gene assigned.
- H2O + 1,2-diisotetradecanoyl-sn-glycerol 3-phosphate -> Phosphate + H+ + 1,2-Diisotetradecanoyl-sn-glycerol in the cytosol. isotetradecanoyl-phosphatidic acid phosphatase (EC 3.1.3.4), no gene assigned.
- ATP + 1,2-Diisotetradecanoyl-sn-glycerol -> ADP + 1,2-diisotetradecanoyl-sn-glycerol 3-phosphate in the cytosol. isotetradecanoyl-Diacylglycerol kinase (EC 2.7.1.107), no gene assigned.
- Glycerol-3-phosphate + fa3coa -> CoA + 1-isopentadecanoyl-sn-glycerol 3-phosphate in the cytosol. isopentadecanoyl-glycerol-3-phosphate O-acyltransferase (EC 2.3.1.15), no gene assigned.
- fa3coa + 1-isopentadecanoyl-sn-glycerol 3-phosphate -> CoA + 1,2-diisopentadecanoyl-sn-glycerol 3-phosphate in the cytosol. isopentadecanoyl-1-acylglycerol-3-phosphate O-acyltransferase (EC 2.3.1.51), no gene assigned.
- CTP + 1,2-diisopentadecanoyl-sn-glycerol 3-phosphate <-> PPi + CDP-1,2-diisopentadecanoylglycerol in the cytosol. isopentadecanoyl-phosphatidate cytidylyltransferase (EC 2.7.7.41), no gene assigned.
- Glycerol-3-phosphate + CDP-1,2-diisopentadecanoylglycerol -> CMP + Diisopentadecanoylphosphatidylglycerophosphate in the cytosol. isopentadecanoyl-CDPdiacylglycerol:sn-glycerol-3-phosphate 3-phosphatidyltransferase (EC 2.7.8.5), no gene assigned.